One subsystem of 1196167.3 (emmamglass/PATHGENN), a genome-scale metabolic model of Listeria monocytogenes serotype 1/2a str. 10-4754: 4 reactions and 3 genes.
The model file names no subsystems; reactions are grouped by the subsystem or pathway that their identifiers have in BiGG, VMH, KEGG or MetaCyc, so a group may be only a fragment of its pathway.
Identifiers like lmo:lmo0646 are KEGG genes, often of other species, which seem to stand in for this genome's matching genes.

1. 4-Methylcatechol:oxygen 2,3-oxidoreductase(decyclizing), EC 1.13.11.2
   4-Methylcatechol + O2 → 2-Hydroxy-5-methyl-cis,cis-muconic semialdehyde + H+  (cytosol)
   Genes: lmo:lmo0646

2. 3-Methylcatechol:oxygen 2,3-oxidoreductase(decyclizing), EC 1.13.11.2
   3-Methylcatechol + O2 → 2-Hydroxy-6-oxo-hept-2,4-dienoate + H+  (cytosol)
   Genes: lmo:lmo0646

3. 2-Hydroxy-5-Methyl-Cis,Cis-Muconate 2-Oxo-5-Methyl-Cis-Muconate Isomerase, EC 5.3.2.-
   2-Hydroxy-5-methyl-cis,cis-muconate ⇌ 2-Oxo-5-methyl-cis-muconate  (cytosol)
   Genes: lmo:lmo2564

4. Propanal:Nad+ Oxidoreductase (Coa-Acylating), EC 1.2.1.-, 1.2.1.87
   NAD + CoA + Propanal ⇌ NADH + H+ + Propionyl-CoA  (cytosol)
   Genes: lmn:LM5578_1238

Subsystem: Xylene degradation